Galactose metabolism in Arabidopsis thaliana
Subsystem of ArabidopsisJuvenileLeafModel (emilpaulitz/PCM), a genome-scale metabolic model of Arabidopsis thaliana. It holds 15 reactions and 31 genes.

1. sucrose glucohydrolase, EC 3.2.1.20
   H2O + sucrose -> D-glucose + D-fructose  (vacuole)
   Genes: AT3G45940 or AT5G11720

2. Inositol 1-alpha-galactosyltransferase, EC 2.4.1.123
   UDP-galactose + myo-inositol -> UDP + galactinol  (mitochondrion)
   Genes: GolS10 or GolS7 or GolS6 or GolS5 or GolS4 or GolS3 or GolS2 or GolS1

3. -, EC 3.2.1.22
   H2O + stachyose -> raffinose + beta-D-galactose  (vacuole)
   Genes: AT3G56310

4. Raffinose fructohydrolase, EC 3.2.1.26
   raffinose + H2O -> melibiose + D-fructose  (vacuole)
   Genes: ATBETAFRUCT4 or AT1G62660 or cwINV4 or ATBFRUCT1

5. Alpha-galactosidase, EC 3.2.1.22
   melibiose + H2O -> beta-D-glucose + beta-D-galactose  (vacuole)
   Genes: AGAL2 or AT3G56310 or AT3G26380

6. UTP:D-Tagatose 6-phosphate 1-phosphotransferase, EC 2.7.1.11
   UTP + D-Tagatose 6-phosphate <-> D-Tagatose 1,6-bisphosphate + UDP  (plastid)
   Genes: PFK5 or PFK3 or PFK1 or PFK6 or PFK7 or PFK4

7. ITP:D-Tagatose 6-phosphate 1-phosphotransferase, EC 2.7.1.11
   ITP + D-Tagatose 6-phosphate <-> D-Tagatose 1,6-bisphosphate + IDP  (plastid)
   Genes: PFK5 or PFK3 or PFK1 or PFK6 or PFK7 or PFK4

8. Stachyose fructohydrolase, EC 3.2.1.26
   H2O + stachyose -> D-fructose + manninotriose  (vacuole)
   Genes: ATBETAFRUCT4 or AT1G62660 or cwINV4 or ATBFRUCT1

9. -, EC 3.2.1.22
   H2O + manninotriose -> melibiose + beta-D-galactose  (vacuole)
   Genes: AT3G56310

10. Lactose galactohydrolase, EC 3.2.1.23
   H2O + lactose -> beta-D-galactose + alpha-D-glucose  (plastid)
   Genes: BGAL17 or BGAL2 or AT3G54440

11. Lactose galactohydrolase, EC 3.2.1.23
   H2O + lactose -> beta-D-galactose + alpha-D-glucose  (cytoplasm)
   Genes: BGAL17 or BGAL2 or AT3G54440

12. Inositol 1-alpha-galactosyltransferase, EC 2.4.1.123
   UDP-galactose + myo-inositol -> galactinol + UDP  (endoplasmic_reticulum)
   Genes: GolS10 or GolS7 or GolS6 or GolS5 or GolS4 or GolS3 or GolS2 or GolS1

13. Galactinol-raffinose galactosyltransferase, EC 2.4.1.67
   galactinol + raffinose -> stachyose + myo-inositol  (endoplasmic_reticulum)
   Genes: AGAL1 or STS

14. Inositol 1-alpha-galactosyltransferase, EC 2.4.1.123
   UDP-galactose + myo-inositol -> UDP + galactinol  (plastid)
   Genes: GolS10 or GolS7 or GolS6 or GolS5 or GolS4 or GolS3 or GolS2 or GolS1

15. Galactinol--sucrose galactosyltransferase, EC 2.4.1.82
   galactinol + sucrose -> raffinose + myo-inositol  (plastid)
   Genes: SIP1 or SIP2 or DIN10 or SIP1

Genes: ATBETAFRUCT4, AT1G62660, cwINV4, ATBFRUCT1, AT3G45940, AT5G11720, AT3G56310, GolS10, GolS7, GolS6, GolS5, GolS4, GolS3, GolS2, GolS1, AGAL2, AT3G26380, AGAL1, STS, PFK5, PFK3, PFK1, PFK6, PFK7, PFK4, BGAL17, BGAL2, AT3G54440, SIP1, SIP2, DIN10